One subsystem of filtered-Reactions.tbl (DriesClose/Validation-PaRMMoSaHN), a genome-scale metabolic model of an organism or community that the file does not name: 3 reactions and 2 genes.

1. ATP:riboflavin 5'-phosphotransferase, EC 2.7.1.26
   Riboflavin + ATP → H+ + ADP + FMN  (cytosol)
   Genes: BCPNCO_09325

2. FMNH2:NAD+ oxidoreductase, EC 1.5.1.39
   2 H+ + NADH + FMN → NAD + FMNH2  (cytosol)
   Genes: BCPNCO_03845

3. FMNH2:NADP+ oxidoreductase, EC 1.5.1.39
   2 H+ + NADPH + FMN → NADP + FMNH2  (cytosol)
   Genes: BCPNCO_03845

Genes: BCPNCO_09325, BCPNCO_03845

Subsystem: 5,6-dimethylbenzimidazole biosynthesis I (aerobic)